# Cardiolipin Biosynthesis CL(i-15:0/18:0/i-18:0/25:0) (SMP0698649)

Organism: Rattus norvegicus
Category: Metabolite Pathway / Metabolic
Propagated by homology from SMP0240442

## Description
Cardiolipin (CL) is an important component of the inner mitochondrial membrane where it constitutes about 20% of the total lipid composition. It is essential for the optimal function of numerous enzymes that are involved in mitochondrial energy metabolism (Wikipedia). Cardiolipin biosynthesis occurs mainly in the mitochondria, but there also exists an alternative synthesis route for CDP-diacylglycerol that takes place in the endoplasmic reticulum. This second route may supplement this pathway. All membrane-localized enzymes are coloured dark green in the image. First, dihydroxyacetone phosphate (or glycerone phosphate) from glycolysis is used by the cytosolic enzyme glycerol-3-phosphate dehydrogenase [NAD(+)] to synthesize sn-glycerol 3-phosphate. Second, the mitochondrial outer membrane enzyme glycerol-3-phosphate acyltransferase esterifies an acyl-group to the sn-1 position of sn-glycerol 3-phosphate to form 1-acyl-sn-glycerol 3-phosphate (lysophosphatidic acid or LPA). Third, the enzyme 1-acyl-sn-glycerol-3-phosphate acyltransferase converts LPA into phosphatidic acid (PA or 1,2-diacyl-sn-glycerol 3-phosphate) by esterifying an acyl-group to the sn-2 position of the glycerol backbone. PA is then transferred to the inner mitochondrial membrane to continue cardiolipin synthesis. Fourth, magnesium-dependent phosphatidate cytidylyltransferase catalyzes the conversion of PA into CDP-diacylglycerol. Fifth, CDP-diacylglycerol--glycerol-3-phosphate 3-phosphatidyltransferase synthesizes phosphatidylglycerophosphate (PGP). Sixth, phosphatidylglycerophosphatase and protein-tyrosine phosphatase dephosphorylates PGP to form phosphatidylglycerol (PG). Last, cardiolipin synthase catalyzes the synthesis of cardiolipin by transferring a phosphatidyl group from a second CDP-diacylglycerol to PG. It requires a divalent metal cation cofactor.

## References
PMID 15057822, PMID 22673903, PMID 15489334, PMID 15632090